bin_41 (msysbio/microbetag): Phenylalanine metabolism
Organism: an organism or community that the file does not name
7 reactions and 24 genes.
The model file names no subsystems; reactions are grouped by the subsystem or pathway that their identifiers have in BiGG, VMH, KEGG or MetaCyc, so a group may be only a fragment of its pathway.

reaction | equation | compartment | EC | gene rule | PMID
2-phenylacetamide amidohydrolase | 2-Phenylacetamide + H2O + H+ <=> PACT + NH3 | cytosol | 3.5.1.4 | bin_41.peg.3507 | -
acetaldehyde:NAD+ oxidoreductase (CoA-acetylating) | NAD + CoA + Acetaldehyde <=> NADH + Acetyl-CoA + H+ | cytosol | 1.2.1.10 | bin_41.peg.1398 or bin_41.peg.1693 or bin_41.peg.7986 or bin_41.peg.6471 or bin_41.peg.3886 or bin_41.peg.7068 | -
L-phenylalanine carboxy-lyase (phenylethylamine-forming) | L-Phenylalanine + H+ => Phenethylamine + CO2 | cytosol | 4.1.1.28, 4.1.1.53 | bin_41.peg.1646 or bin_41.peg.5178 | -
(S)-3-hydroxyacyl-CoA:NAD+ oxidoreductase | (3S)-3-Hydroxyadipyl-CoA + NAD + 4 H+ <=> NADH + 3-Oxoadipyl-CoA | cytosol | 1.1.1.157, 1.1.1.35 | bin_41.peg.2584 | -
4-hydroxy-2-oxopentanoate pyruvate-lyase (acetaldehyde-forming) | Pyruvate + Acetaldehyde <=> 4-Hydroxy-2-oxovalerate | cytosol | 4.1.3.39 | bin_41.peg.200 | -
L-Phenylalanine:2-oxoglutarate aminotransferase | 2-Oxoglutarate + L-Phenylalanine <=> L-Glutamate + Phenylpyruvate | cytosol | 2.6.1.1, 2.6.1.5, 2.6.1.57 | bin_41.peg.7862 or bin_41.peg.1595 or bin_41.peg.3347 or bin_41.peg.6721 or bin_41.peg.6984 or bin_41.peg.6724 or bin_41.peg.2559 or bin_41.peg.6744 or bin_41.peg.7764 or bin_41.peg.2692 or bin_41.peg.7110 or bin_41.peg.6880 | -
Phenylpyruvate:oxygen oxidoreductase (hydroxylating,decarboxylating) | Phenylpyruvate + O2 => 2-Hydroxyphenylacetate + CO2 | cytosol | 1.13.11.27 | bin_41.peg.3076 | -

Genes: bin_41.peg.3507, bin_41.peg.1398, bin_41.peg.1693, bin_41.peg.7986, bin_41.peg.6471, bin_41.peg.3886, bin_41.peg.7068, bin_41.peg.3076, bin_41.peg.1646, bin_41.peg.5178, bin_41.peg.2584, bin_41.peg.200, bin_41.peg.7862, bin_41.peg.1595, bin_41.peg.3347, bin_41.peg.6721, bin_41.peg.6984, bin_41.peg.6724, bin_41.peg.2559, bin_41.peg.6744, bin_41.peg.7764, bin_41.peg.2692, bin_41.peg.7110, bin_41.peg.6880